C_beijerinckii_791 (DriesClose/Validation-PaRMMoSaHN): allantoin degradation to ureidoglycolate I (urea producing)
Organism: an organism or community that the file does not name
3 reactions and 2 genes.

reaction | equation | compartment | EC | gene rule | PMID
rxn01748_c0: Allantoin amidohydrolase | H2O + Allantoin => Allantoate | cytosol | 3.5.2.5 | HFBJIN_10055 or HFBJIN_10255 | -
rxn15333_c0: Allantoin amidohydrolase | H2O + (R)-Allantoin => Allantoate | cytosol | 3.5.2.5 | HFBJIN_10055 or HFBJIN_10255 | -
rxn15334_c0: (S)(+)-Allantoin amidohydrolase | H2O + (S)-(+)-allantoin => Allantoate | cytosol | 3.5.2.5 | HFBJIN_10055 or HFBJIN_10255 | -